ModelinRefCondition_sqdg161_c (bgoli/cbmpy-dev): Anaplerotic Reactions
Organism: an organism or community that the file does not name
3 reactions.
The model file names no subsystems; reactions are grouped by the subsystem or pathway that their identifiers have in BiGG, VMH, KEGG or MetaCyc, so a group may be only a fragment of its pathway.

reaction | equation | compartment | EC | gene rule | PMID
phosphoenolpyruvate carboxylase | CO2 + H2O + Phosphoenolpyruvate -> H+ + Phosphate + Oxaloacetate | cytosol | 4.1.1.31 | - | -
inorganic diphosphatase | H2O + Diphosphate -> H+ + 2 Phosphate | cytosol | 3.6.1.1 | - | -
malic enzyme (NAD) | NADP+ + L-Malate -> CO2 + NADPH + Pyruvate | cytosol | 1.1.1.38, 1.1.1.39 | - | -